A KEGG organism pathway
Organism: Listeria monocytogenes ATCC 19117 (serotype 4d) (Prokaryotes > Bacteria > Bacilli > Listeria)
Projected from a reference pathway through KEGG orthologs, so not all of it need apply to this organism.

Reaction sequence 1 (genes listed for only part of it)
(1) D-Fructose 6-phosphate <=> D-Mannose 6-phosphate. D-Mannose 6-phosphate <=> D-Fructose 6-phosphate (R00772, EC 5.3.1.8). Catalysed by mannose-6-phosphate isomerase: manA (LMOATCC19117_2132).
(2) D-Mannose 6-phosphate <=> D-Mannose 1-phosphate (R01818, EC 5.4.2.8). Catalysed by phosphomannomutase: LMOATCC19117_0883.
(3) D-Mannose 1-phosphate => GDP-mannose. Reaction R00885. No gene is listed for this step.

Further reactions
D-Fructose => D-Fructose 6-phosphate. ATP + D-Fructose <=> ADP + D-Fructose 6-phosphate (R00760, EC 2.7.1.4). Catalysed by fructokinase: scrK (LMOATCC19117_0830).
D-Fructose 6-phosphate => D-Fructose 1,6-bisphosphate. ATP + D-Fructose 6-phosphate <=> ADP + D-Fructose 1,6-bisphosphate (R00756, EC 2.7.1.11). Catalysed by 6-phosphofructokinase 1: pfk (LMOATCC19117_1582).
D-Fructose 1,6-bisphosphate => D-Fructose 6-phosphate. D-Fructose 1,6-bisphosphate + H2O <=> D-Fructose 6-phosphate + Orthophosphate (R00762, EC 3.1.3.11). Catalysed by fructose-1,6-bisphosphatase III: fbp (LMOATCC19117_0848).
D-Fructose 1,6-bisphosphate <=> D-Glyceraldehyde 3-phosphate. D-Fructose 1,6-bisphosphate <=> Glycerone phosphate + D-Glyceraldehyde 3-phosphate (R01068, EC 4.1.2.13). Catalysed by fructose-bisphosphate aldolase, class II: LMOATCC19117_0386, LMOATCC19117_2156, LMOATCC19117_2157.
D-Glyceraldehyde 3-phosphate <=> Glycerone phosphate (R01015, EC 5.3.1.1). Catalysed by triosephosphate isomerase (TIM): tpiA-1 (LMOATCC19117_0371), tpi (LMOATCC19117_2466).
D-Fructose 1-phosphate <=> Glycerone phosphate + D-Glyceraldehyde (R02568, EC 4.1.2.13). Catalysed by fructose-bisphosphate aldolase, class II: LMOATCC19117_0386, LMOATCC19117_2156, LMOATCC19117_2157.
D-Fructose 1-phosphate => D-Fructose 1,6-bisphosphate. ATP + D-Fructose 1-phosphate <=> ADP + D-Fructose 1,6-bisphosphate (R13203, EC 2.7.1.56). Catalysed by 1-phosphofructokinase: LMOATCC19117_2116, fruB (LMOATCC19117_2335).
D-Fructose => D-Fructose 1-phosphate. Protein N(pi)-phospho-L-histidine + D-Fructose <=> Protein histidine + D-Fructose 1-phosphate (R03232, EC 2.7.1.202). Catalysed by fructose PTS system EIIA component: LMOATCC19117_0384, LMOATCC19117_0426, LMOATCC19117_0451, LMOATCC19117_0662, LMOATCC19117_2160; fructose PTS system EIIB component: LMOATCC19117_0427, LMOATCC19117_0452, LMOATCC19117_2159; fructose PTS system EIIBC or EIIC component: LMOATCC19117_0385, LMOATCC19117_0428, LMOATCC19117_0453, LMOATCC19117_2158, fruA (LMOATCC19117_2334), LMOATCC19117_2744.
D-Mannose => D-Mannose 6-phosphate. Protein N(pi)-phospho-L-histidine + D-Mannose <=> Protein histidine + D-Mannose 6-phosphate (R02630, EC 2.7.1.191). Catalysed by mannose PTS system EIIA component: LMOATCC19117_0024, LMOATCC19117_0801, LMOATCC19117_2009; mannose PTS system EIIAB component: manL (LMOATCC19117_0110); mannose PTS system EIIC component: LMOATCC19117_0026, manM (LMOATCC19117_0111), LMOATCC19117_0799; mannose PTS system EIID component: LMOATCC19117_0027, manN (LMOATCC19117_0112), LMOATCC19117_0798.
L-Rhamnose <=> L-Rhamnulose (R02437, EC 5.3.1.14). Catalysed by L-rhamnose isomerase: rhaA (LMOATCC19117_2859).
L-Rhamnulose => L-Rhamnulose 1-phosphate. ATP + L-Rhamnulose <=> ADP + L-Rhamnulose 1-phosphate (R03014, EC 2.7.1.5). Catalysed by rhamnulokinase: rhaB (LMOATCC19117_2860).
L-Rhamnulose 1-phosphate => (S)-Lactaldehyde + Glycerone phosphate. L-Rhamnulose 1-phosphate <=> Glycerone phosphate + (S)-Lactaldehyde (R02263, EC 4.1.2.19). Catalysed by rhamnulose-1-phosphate aldolase: rhaD (LMOATCC19117_2858).
D-Sorbitol <=> D-Fructose. D-Sorbitol + NAD+ <=> D-Fructose + NADH + H+ (R00875, EC 1.1.1.14). Catalysed by L-iditol 2-dehydrogenase: LMOATCC19117_0535, LMOATCC19117_2673, LMOATCC19117_2674.
D-Sorbitol => Sorbitol 6-phosphate. Protein N(pi)-phospho-L-histidine + D-Sorbitol <=> Protein histidine + Sorbitol 6-phosphate (R05820, EC 2.7.1.198). Catalysed by glucitol/sorbitol PTS system EIIA component: LMOATCC19117_0572; glucitol/sorbitol PTS system EIIB component: LMOATCC19117_0573; glucitol/sorbitol PTS system EIIC component: LMOATCC19117_0574.
L-Fuculose 1-phosphate => (S)-Lactaldehyde + Glycerone phosphate. L-Fuculose 1-phosphate <=> Glycerone phosphate + (S)-Lactaldehyde (R02262, EC 4.1.2.17). Catalysed by L-fuculose-phosphate aldolase: LMOATCC19117_2115.
D-Allose 6-phosphate <=> D-Allulose 6-phosphate (R09030, EC 5.3.1.6). Catalysed by ribose 5-phosphate isomerase B: rpiB-1 (LMOATCC19117_0370), rpiB-2 (LMOATCC19117_0527), rpiB-3 (LMOATCC19117_2672), rpiB-4 (LMOATCC19117_2684).
Mannitol => D-Mannitol 1-phosphate. Protein N(pi)-phospho-L-histidine + Mannitol <=> Protein histidine + D-Mannitol 1-phosphate (R02704, EC 2.7.1.197). Catalysed by mannitol PTS system EIIA component: LMOATCC19117_2808; mannitol PTS system EIICBA or EIICB component: mtlA (LMOATCC19117_2810).

The pathway described above: Fructose and mannose metabolism - Listeria monocytogenes ATCC 19117 (serotype 4d)
KEGG pathway lmoa00051
Class: Metabolism > Carbohydrate metabolism
